KBase model GCF_000953635.1: Fatty acid elongation
Organism: Legionella micdadei
17 reactions and 8 genes.
The model file names no subsystems; reactions are grouped by the subsystem or pathway that their identifiers have in BiGG, VMH, KEGG or MetaCyc, so a group may be only a fragment of its pathway.

1. (S)-3-Hydroxyhexadecanoyl-CoA:NAD+ oxidoreductase, EC 1.1.1.211, 1.1.1.35
   NAD + (S)-3-Hydroxyhexadecanoyl-CoA <=> NADH + H+ + 3-Oxopalmitoyl-CoA  (cytosol)
   Genes: LMI_RS07260 and LMI_RS06750

2. myristoyl-CoA:acetylCoA C-myristoyltransferase, EC 2.3.1.155, 2.3.1.16
   Acetyl-CoA + Myristoyl-CoA <=> CoA + 3-Oxopalmitoyl-CoA  (cytosol)
   Genes: LMI_RS04650 and LMI_RS06745 and LMI_RS04450 and LMI_RS07265 and LMI_RS07580

3. Hexanoyl-CoA:acetyl-CoA C-acyltransferase, EC 2.3.1.16
   Acetyl-CoA + Hexanoyl-CoA <=> CoA + 3-Oxooctanoyl-CoA  (cytosol)
   Genes: LMI_RS04650 and LMI_RS06745 and LMI_RS04450 and LMI_RS07265 and LMI_RS07580

4. (S)-Hydroxyoctanoyl-CoA:NAD+ oxidoreductase, EC 1.1.1.211, 1.1.1.35
   NAD + (S)-Hydroxyoctanoyl-CoA <=> NADH + H+ + 3-Oxooctanoyl-CoA  (cytosol)
   Genes: LMI_RS07260 and LMI_RS06750

5. (S)-Hydroxydecanoyl-CoA hydro-lyase, EC 4.2.1.17, 4.2.1.74
   (S)-Hydroxydecanoyl-CoA <=> H2O + (2E)-Decenoyl-CoA  (cytosol)
   Genes: LMI_RS09390 and LMI_RS06750

6. (S)-3-Hydroxydodecanoyl-CoA hydro-lyase, EC 4.2.1.17, 4.2.1.74
   (S)-3-Hydroxydodecanoyl-CoA <=> H2O + (2E)-Dodecenoyl-CoA  (cytosol)
   Genes: LMI_RS09390 and LMI_RS06750

7. (S)-3-Hydroxytetradecanoyl-CoA:NAD+ oxidoreductase, EC 1.1.1.211, 1.1.1.35
   NAD + (S)-3-Hydroxytetradecanoyl-CoA <=> NADH + H+ + 3-Oxotetradecanoyl-CoA  (cytosol)
   Genes: LMI_RS07260 and LMI_RS06750

8. Lauroyl-CoA:acetyl-CoA C-acyltransferase, EC 2.3.1.16
   Acetyl-CoA + Lauroyl-CoA <=> CoA + 3-Oxotetradecanoyl-CoA  (cytosol)
   Genes: LMI_RS04650 and LMI_RS06745 and LMI_RS04450 and LMI_RS07265 and LMI_RS07580

9. (S)-3-Hydroxyhexadecanoyl-CoA hydro-lyase, EC 4.2.1.17, 4.2.1.74
   (S)-3-Hydroxyhexadecanoyl-CoA <=> H2O + (2E)-Hexadecenoyl-CoA  (cytosol)
   Genes: LMI_RS09390 and LMI_RS06750

10. (S)-Hydroxydecanoyl-CoA:NAD+ oxidoreductase, EC 1.1.1.211, 1.1.1.35
   NAD + (S)-Hydroxydecanoyl-CoA <=> NADH + H+ + 3-Oxodecanoyl-CoA  (cytosol)
   Genes: LMI_RS07260 and LMI_RS06750

11. Octanoyl-CoA:acetyl-CoA C-acyltransferase, EC 2.3.1.16
   Acetyl-CoA + Octanoyl-CoA <=> CoA + 3-Oxodecanoyl-CoA  (cytosol)
   Genes: LMI_RS04650 and LMI_RS06745 and LMI_RS04450 and LMI_RS07265 and LMI_RS07580

12. (S)-Hydroxyoctanoyl-CoA hydro-lyase, EC 4.2.1.17, 4.2.1.74
   (S)-Hydroxyoctanoyl-CoA <=> H2O + (2E)-Octenoyl-CoA  (cytosol)
   Genes: LMI_RS09390 and LMI_RS06750

13. Decanoyl-CoA:acetyl-CoA C-acyltransferase, EC 2.3.1.16
   Acetyl-CoA + Decanoyl-CoA <=> CoA + 3-Oxododecanoyl-CoA  (cytosol)
   Genes: LMI_RS04650 and LMI_RS06745 and LMI_RS04450 and LMI_RS07265 and LMI_RS07580

14. (S)-3-Hydroxydodecanoyl-CoA:NAD+ oxidoreductase, EC 1.1.1.211, 1.1.1.35
   NAD + (S)-3-Hydroxydodecanoyl-CoA <=> NADH + H+ + 3-Oxododecanoyl-CoA  (cytosol)
   Genes: LMI_RS07260 and LMI_RS06750

15. (S)-Hydroxyhexanoyl-CoA:NAD+ oxidoreductase, EC 1.1.1.211, 1.1.1.35
   NAD + (S)-Hydroxyhexanoyl-CoA <=> NADH + H+ + 3-Oxohexanoyl-CoA  (cytosol)
   Genes: LMI_RS07260 and LMI_RS06750

16. butanoyl-CoA:acetyl-CoA C-butanoyltransferase, EC 2.3.1.16, 2.3.1.9
   Acetyl-CoA + Butyryl-CoA <=> CoA + 3-Oxohexanoyl-CoA  (cytosol)
   Genes: (LMI_RS04650 and LMI_RS06745 and LMI_RS04450 and LMI_RS07265 and LMI_RS07580) or (LMI_RS04650 and LMI_RS06745 and LMI_RS04450 and LMI_RS07265 and LMI_RS07580)

17. (S)-3-Hydroxytetradecanoyl-CoA hydro-lyase, EC 4.2.1.17, 4.2.1.74
   (S)-3-Hydroxytetradecanoyl-CoA <=> H2O + (2E)-Tetradecenoyl-CoA  (cytosol)
   Genes: LMI_RS09390 and LMI_RS06750